Cardiolipin Biosynthesis CL(8:0/19:0/i-19:0/i-22:0) (SMP0709807)

Organism: Rattus norvegicus
Category: Metabolite Pathway / Metabolic
Propagated by homology from SMP0245297

Summary
Cardiolipin (CL) is an important component of the inner mitochondrial membrane where it constitutes about 20% of the total lipid composition. It is essential for the optimal function of numerous enzymes that are involved in mitochondrial energy metabolism (Wikipedia). Cardiolipin biosynthesis occurs mainly in the mitochondria, but there also exists an alternative synthesis route for CDP-diacylglycerol that takes place in the endoplasmic reticulum. This second route may supplement this pathway. All membrane-localized enzymes are coloured dark green in the image. First, dihydroxyacetone phosphate (or glycerone phosphate) from glycolysis is used by the cytosolic enzyme glycerol-3-phosphate dehydrogenase [NAD(+)] to synthesize sn-glycerol 3-phosphate. Second, the mitochondrial outer membrane enzyme glycerol-3-phosphate acyltransferase esterifies an acyl-group to the sn-1 position of sn-glycerol 3-phosphate to form 1-acyl-sn-glycerol 3-phosphate (lysophosphatidic acid or LPA). Third, the enzyme 1-acyl-sn-glycerol-3-phosphate acyltransferase converts LPA into phosphatidic acid (PA or 1,2-diacyl-sn-glycerol 3-phosphate) by esterifying an acyl-group to the sn-2 position of the glycerol backbone. PA is then transferred to the inner mitochondrial membrane to continue cardiolipin synthesis. Fourth, magnesium-dependent phosphatidate cytidylyltransferase catalyzes the conversion of PA into CDP-diacylglycerol. Fifth, CDP-diacylglycerol--glycerol-3-phosphate 3-phosphatidyltransferase synthesizes phosphatidylglycerophosphate (PGP). Sixth, phosphatidylglycerophosphatase and protein-tyrosine phosphatase dephosphorylates PGP to form phosphatidylglycerol (PG). Last, cardiolipin synthase catalyzes the synthesis of cardiolipin by transferring a phosphatidyl group from a second CDP-diacylglycerol to PG. It requires a divalent metal cation cofactor.

References
PMID 15057822, PMID 22673903, PMID 15489334, PMID 15632090